fatty acid salvage in an organism or community that the file does not name
Subsystem of Ectocarpus_Saccharina_orthofinder (natJimenez/eukaryo_methods), a genome-scale metabolic model of an organism or community that the file does not name. It holds 5 reactions and 20 genes.

- CoA + ATP + decanoate => diphosphate + decanoyl-CoA + AMP in the cytosol. decanoate--CoA ligase, encoded by (CBN78354.1) or (CBJ27350.1) or (CBJ33606.1) or (CBJ32561.1) or (CBJ33608.1).
- decanoyl-CoA + H+ + an oxidized electron-transfer flavoprotein => (2E)-dec-2-enoyl-CoA + a reduced electron-transfer flavoprotein in the cytosol. decanoyl-CoA dehydrogenase, encoded by CBJ30914.1.
- H2O + (2E)-dec-2-enoyl-CoA => (S)-3-hydroxydecanoyl-CoA in the cytosol. trans-Δ2-decenoyl-CoA hydratase, encoded by (CBJ30498.1) or (CBJ32128.1) or (CBJ27233.1) or (CBN74616.1) or (CBJ25979.1) or (CBN76759.1).
- NAD+ + (S)-3-hydroxydecanoyl-CoA => 3-oxodecanoyl-CoA + NADH + H+ in the cytosol. 3-hydroxyacyl-CoA dehydrogenase, encoded by (CBJ30498.1) or (CBN77359.1) or (CBJ34040.1) or (CBJ26972.1) or (CBN77038.1) or (CBJ27233.1) or (CBJ48294.1).
- 3-oxodecanoyl-CoA + CoA => octanoyl-CoA + acetyl-CoA in the cytosol. acetyl-CoA C-octanoyltransferase, encoded by (CBJ28102.1) or (CBJ49265.1) or (CBJ26972.1) or (CBN74299.1).